AGORA2 Escherichia coli KTE141: Nucleotide sugar metabolism
Organism: Escherichia coli KTE141
6 reactions and 15 genes.

1. GTP:alpha-D-glucose-1-phosphate guanylyltransferase (AGPGT)
   D-Glucose 1-phosphate + GTP + proton => GDP-glucose + Diphosphate  (cytosol)
   Genes: A1YS_RS06105 or WP_000030760.1 or A1YS_RS16550 or WP_000011621.1

2. CDP-3,6-dideoxy-D-glucose 2-epimerase (DDOGE)
   CDP-3,6-dideoxy-D-glucose <=> CDP-3,6-dideoxy-D-mannose  (cytosol)
   Genes: A1YS_RS01910 or WP_000866670.1

3. ADP:glucose-1-phosphate adenylyltransferase (G1PAT)
   ADP + D-Glucose 1-phosphate + proton <=> ADP alpha-D-glucoside(2-) + hydrogenphosphate  (cytosol)
   Genes: WP_001090357.1

4. Glucose-1-Phosphate Thymidylyltransferase (G1PTT), EC 2.7.7.24
   dTTP + D-Glucose 1-phosphate + proton => dTDP-glucose(2-) + Diphosphate  (cytosol)
   Genes: A1YS_RS18955 or A1YS_RS01895 or A1YS_RS10550 or WP_000676064.1
   MetaNetX MNXR69063

5. DTDPglucose 4, 6-Dehydratase (TDPGDH), EC 4.2.1.46
   dTDP-glucose(2-) => dTDP-4-dehydro-6-deoxy-alpha-D-glucose(2-) + Water  (cytosol)
   Genes: WP_001226625.1 or A1YS_RS01900
   MetaNetX MNXR5009

6. ATP:D-ribose-5-phosphate 1-phosphotransferase (R5PPT)
   ATP + alpha-D-Ribose 5-phosphate <=> ADP + proton + D-Ribose 1,5-bisphosphate  (cytosol)
   Genes: WP_000068076.1 or A1YS_RS14385

Genes: A1YS_RS06105, WP_000030760.1, A1YS_RS16550, WP_000011621.1, A1YS_RS01910, WP_000866670.1, WP_001090357.1, A1YS_RS18955, A1YS_RS01895, A1YS_RS10550, WP_000676064.1, WP_000068076.1, A1YS_RS14385, WP_001226625.1, A1YS_RS01900